Benzoate degradation in Oscillibacter sp. CAG:155 (metagenomic species pangenome msp_0391)
Subsystem of Gut microbiome atlas model msp_0391, a genome-scale metabolic model of Oscillibacter sp. CAG:155 (metagenomic species pangenome msp_0391). It holds 5 reactions.
The model file names no subsystems; reactions are grouped by the subsystem or pathway that their identifiers have in BiGG, VMH, KEGG or MetaCyc, so a group may be only a fragment of its pathway.

reaction | equation | compartment | EC | gene rule | PMID
rxn00255: 4-Hydroxy-4-carboxymethyl-2-oxoglutarate pyruvate-lyase | 4-Carboxy-4-hydroxy-2-oxoadipate -> Pyruvate + Oxaloacetate | cytosol | 4.1.3.17 | - | -
rxn00004: 4-Hydroxy-4-methyl-2-oxoglutarate pyruvate-lyase | 2 Pyruvate -> Parapyruvate | cytosol | 4.1.3.17 | - | -
rxn01452: (S)-3-Hydroxybutanoyl-CoA:NADP+ oxidoreductase | NADPH + H+ + Acetoacetyl-CoA -> NADP + (S)-3-Hydroxybutyryl-CoA | cytosol | 1.1.1.157 | - | -
rxn02483: 4-Carboxymuconolactone carboxy-lyase | H+ + 4-Carboxymuconolactone <-> CO2 + 3-oxoadipate-enol-lactone | cytosol | 4.1.1.44 | - | -
rxn03866: dicarboxylate 3oxoacyl-coa thiolase (c7:0) | CoA + 3-Ketopimelyl-CoA -> Acetyl-CoA + Glutaryl-CoA | cytosol | 2.3.1.- | - | -